One subsystem of KBase model GCF_000202835.1, a genome-scale metabolic model of Acidiphilium multivorum AIU301: 5 reactions and 14 genes.
The model file names no subsystems; reactions are grouped by the subsystem or pathway that their identifiers have in BiGG, VMH, KEGG or MetaCyc, so a group may be only a fragment of its pathway.

reaction | equation | compartment | EC | gene rule | PMID
3-Oxopropanoate:NAD+ oxidoreductase (decarboxylating, CoA-acetylating) | NAD + CoA + 3-Oxopropanoate ⇌ NADH + CO2 + Acetyl-CoA | cytosol | 1.2.1.18, 1.2.1.27 | ACMV_RS09190 and ACMV_RS16730 | -
L-Alanine:3-oxopropanoate aminotransferase | L-Alanine + 3-Oxopropanoate ⇌ Pyruvate + beta-Alanine | cytosol | 2.6.1.18 | ACMV_RS03050 and ACMV_RS10990 | -
3-aminopropanal:NAD+ oxidoreductase | NADH + 2 H+ + beta-Alanine ⇌ H2O + NAD + 3-Aminopropanal | cytosol | 1.2.1.-, 1.2.1.19, 1.2.1.3 | ACMV_RS18235 and ACMV_RS06415 and ACMV_RS08930 and ACMV_RS13505 and ACMV_RS17600 | -
(R)-Pantoate:beta-alanine ligase (AMP-forming) | ATP + beta-Alanine + Pantoate → PPi + AMP + 2 H+ + PAN | cytosol | 6.3.2.1 | ACMV_RS03100 | -
3-Hydroxypropionyl-CoA hydro-lyase | 3-Hydroxypropanoyl-CoA ⇌ H2O + Acrylyl-CoA | cytosol | 4.2.1.116, 4.2.1.17 | ACMV_RS01375 and ACMV_RS18200 and ACMV_RS15320 and ACMV_RS07415 | -

Subsystem: beta-Alanine metabolism